Cardiolipin Biosynthesis CL(10:0/16:1(11Z)/20:0/20:0) (SMP0004619, PW005417)

Organism: Saccharomyces cerevisiae
Category: Metabolite Pathway / Metabolic

Description:
The biosynthesis of cardiolipin (CL) begins in the endoplasmic reticulum. Glycerone phosphate interacts with an NADPH resulting in the release of NADP and glycerol 3-phosphate. Glycerol 3-phosphate reacts with glycerol-3-phosphate O-acyltransferase resulting in the release of 1-acyl-sn-glycerol 3-phosphate (lysophosphatidic acid or LysoPA). The resulting compound reacts with an acyl-CoA via lysophosphatidate acyltransferase, resulting in the release of a phosphatidic acid (PA or 1,2-diacyl-sn-glycerol 3-phosphate). Phosphatidic acid is transported to the mitochondrial outer membrane. Once in, it gets transported into the mitochondrial inner membrane. The phosphatidic acid reacts with cytidine triphosphate through a phosphatidate cytidyltransferase resulting in the release of a CDP-diacylglycerol (CDP-DG). The resulting compound reacts with a glycerol 3-phosphate through a CDP-diacylglycerol-glycerol-3-phosphate 3-phosphatidyltransferase resulting in the release of cytidine monophosphate and phosphatidylglycerophosphate (PGP). PGP reacts with phosphatidylglycerophosphatase GEP4 resulting in the release of phosphatidylglycerol (PG). PG reacts with a CDP-DG through a cardiolipin synthase resulting in the release of CL and cytidine monophosphate. Cardiolipin remodelling begins with the removal of an acyl chain to form 1-monolysocardiolipin (1-MLCL) via the lipase Cld1p. This is followed by the enzyme Taz1p transferring an acyl chain from a phospholipid (e.g. phosphatidylcholine) to reform cardiolipin.

Proteins:
Glycerol-3-phosphate O-acyltransferase 2 (GPT2, P36148); Glycerol-3-phosphate O-acyltransferase 1 (SCT1, P32784); acyl-CoA:lyso-phospholipid acyltransferase (ALE1, Q08548); Probable 1-acyl-sn-glycerol-3-phosphate acyltransferase (SLC1, P33333); Lipase 4 (TGL4, P36165); Lysophosphatidic acid:oleoyl-CoA acyltransferase 1 (LOA1, Q06508); Lipase 5 (TGL5, Q12043); CDP-diacylglycerol--glycerol-3-phosphate 3-phosphatidyltransferase (PGS1, P25578); Phosphatidate cytidylyltransferase, mitochondrial (TAM41, P53230); Phosphatidylglycerophosphatase GEP4, mitochondrial (GEP4, P38812); Protein UPS1, mitochondrial (UPS1, Q05776); Mitochondrial distribution and morphology protein 34 (MDM34, P53083); Phosphatidate cytidylyltransferase (CDS1, P38221); Mitochondrial distribution and morphology protein 35 (MDM35, O60200); Maintenance of mitochondrial morphology protein 1 (MMM1, P41800); Mitochondrial distribution and morphology protein 10 (MDM10, P18409); Mitochondrial distribution and morphology protein 12 (MDM12, Q92328); Cardiolipin synthase (CMP-forming) (CRD1, Q07560); lipase Cldp1 (CENPK1137D_3078, N1P9W4); transacylase Taz1p (CENPK1137D_1833, N1NWI7)

Metabolites:
(2E)-Hexadecenoyl-CoA; 1-MLCL(0:0/16:0/16:0/16:0); 1-palmitoylglycerol 3-phosphate; 2-MLCL(16:0/16:0/16:0/0:0); CDP-DG(10:0/16:1(11Z)); CDP-DG(20:0/20:0); CL(10:0/16:1(11Z)/20:0/20:0); Coenzyme A; Cytidine monophosphate; Cytidine triphosphate; Glycerol 3-phosphate; Glycerone phosphate; Hydrogen Ion; NADP; NADPH; PA(10:0/16:1(11Z)); PG(16:0/16:0); PGP(16:0/16:0); Palmityl-CoA; Phosphate; Pyrophosphate; Water

Reactions and transport:
1. Hydrogen Ion + Glycerone phosphate + NADPH => NADP + Glycerol 3-phosphate
2. (2E)-Hexadecenoyl-CoA + Glycerol 3-phosphate => Coenzyme A + 1-palmitoylglycerol 3-phosphate; catalyst: Glycerol-3-phosphate O-acyltransferase (GPT2, SCT1)
3. Palmityl-CoA + 1-palmitoylglycerol 3-phosphate => Coenzyme A + PA(10:0/16:1(11Z)); catalyst: oleoyl-CoA: lysophosphatidate acyltransferase (LOA1, ALE1, TGL4, SLC1, TGL5)
4. Transport: PA(10:0/16:1(11Z)) [Endoplasmic Reticulum] => PA(10:0/16:1(11Z)) [Mitochondrial Outer Membrane]; transporter: ERMES COMPLEX (MMM1, MDM12, MDM10, MDM34)
5. Transport: PA(10:0/16:1(11Z)) [Mitochondrial Outer Membrane] => PA(10:0/16:1(11Z)) [Inner Membrane]; transporter: Ups1/Mdm35p heterodimer (UPS1, MDM35)
6. PA(10:0/16:1(11Z)) + Cytidine triphosphate + Hydrogen Ion => Pyrophosphate + CDP-DG(10:0/16:1(11Z)); catalyst: Phosphatidate cytidylyltransferase (CDS1, TAM41); EC 2.7.7.41
7. CDP-DG(10:0/16:1(11Z)) + Glycerol 3-phosphate => Cytidine monophosphate + PGP(16:0/16:0) + Hydrogen Ion; catalyst: CDP-diacylglycerol--glycerol-3-phosphate 3-phosphatidyltransferase (PGS1); EC 2.7.8.5
8. Water + PGP(16:0/16:0) => PG(16:0/16:0) + Phosphate; catalyst: Phosphatidylglycerophosphatase GEP4, mitochondrial (GEP4); EC 3.1.3.27
9. PG(16:0/16:0) + CDP-DG(20:0/20:0) => Cytidine monophosphate + Hydrogen Ion + CL(10:0/16:1(11Z)/20:0/20:0); catalyst: Cardiolipin synthase (CMP-forming) (CRD1); EC 2.7.8.41
10. CL(10:0/16:1(11Z)/20:0/20:0) => CL(10:0/16:1(11Z)/20:0/20:0) (the change is not specified)
11. CL(10:0/16:1(11Z)/20:0/20:0) => 1-MLCL(0:0/16:0/16:0/16:0); catalyst: lipase Cldp1 (CENPK1137D_3078)
12. 1-MLCL(0:0/16:0/16:0/16:0) => 2-MLCL(16:0/16:0/16:0/0:0)
13. 2-MLCL(16:0/16:0/16:0/0:0) => 2-MLCL(16:0/16:0/16:0/0:0) (the change is not specified)
14. 2-MLCL(16:0/16:0/16:0/0:0) => CL(10:0/16:1(11Z)/20:0/20:0); catalyst: transacylase Taz1p (CENPK1137D_1833)

References:
PMID 8196651, PMID 7961476, PMID 15210723, PMID 7476212, PMID 8789261, PMID 9169874, PMID 11544256, PMID 8196765, PMID 24374639, PMID 7608137, PMID 1332308, PMID 8972579, PMID 8203164